Pyruvate metabolism in Lactobacillus hominis DSM 23910 = CRBIP 24.179
Subsystem of 872328.3 (emmamglass/ProbioticsAndWomensHealth), a genome-scale metabolic model of Lactobacillus hominis DSM 23910 = CRBIP 24.179. It holds 7 reactions and 9 genes.
The model file names no subsystems; reactions are grouped by the subsystem or pathway that their identifiers have in BiGG, VMH, KEGG or MetaCyc, so a group may be only a fragment of its pathway.
Gene identifiers with a prefix, such as ddf:DEFDS_1420, appear to be sequence matches in KEGG and can belong to other species.

- (R)-S-Lactoylglutathione + H2O ⇌ GSH + H+ + D-Lactate in the cytosol. Glyoxalase Ii (EC 3.1.2.6), encoded by ddf:DEFDS_1420 or sure:SporoP32a_04780 or pyc:TQ32_06385.
- D-Lactate + NAD ⇌ NADH + Pyruvate + H+ in the cytosol. D-Lactate Dehydrogenase (EC 1.1.1.28), encoded by lcr:LCRIS_00051.
- O2 + Phosphate + Pyruvate + H+ → H2O2 + Acetylphosphate + CO2 in the cytosol. Pyruvate:oxygen 2-oxidoreductase (phosphorylating) (EC 1.2.3.3), encoded by lcr:LCRIS_02019.
- H2O + Acetylphosphate → Acetate + Phosphate + H+ in the cytosol. Acylphosphatase (EC 3.6.1.7), encoded by ljf:FI9785_1422.
- NTP + Pyruvate ⇌ NDP + Phosphoenolpyruvate + H+ in the cytosol. NTP:pyruvate O2-phosphotransferase (EC 2.7.1.40), encoded by lga:LGAS_0882.
- Phosphoenolpyruvate + H2O + CO2 ⇌ Oxaloacetate + Phosphate + H+ in the cytosol. Phosphoenolpyruvate Carboxylase (EC 4.1.1.31), encoded by lai:LAC30SC_05825.
- H2O + ATP + Pyruvate → Phosphate + AMP + Phosphoenolpyruvate + 3 H+ in the cytosol. ATP:pyruvate, water phosphotransferase (EC 2.7.9.2), encoded by lke:WANG_0455.

Genes: lai:LAC30SC_05825, lcr:LCRIS_02019, lcr:LCRIS_00051, ddf:DEFDS_1420, sure:SporoP32a_04780, pyc:TQ32_06385, lga:LGAS_0882, ljf:FI9785_1422, lke:WANG_0455